De Novo Triacylglycerol Biosynthesis TG(20:0/a-13:0/8:0) (SMP0033936, PW034838)

Organism: Homo sapiens
Category: Metabolite Pathway / Metabolic

Reactions:
1. NADH + Dihydroxyacetone phosphate + Hydrogen Ion => NAD + Glycerol 3-phosphate; catalyst: Glycerol-3-phosphate dehydrogenase [NAD(+)], cytoplasmic (GPD1)
2. Eicosanoyl-CoA + Glycerol 3-phosphate => Coenzyme A + LPA(20:0/0:0); catalyst: Glycerol-3-phosphate acyltransferase 1, mitochondrial (GPAM)
3. Anteisotridecanoyl-CoA + LPA(20:0/0:0) => Coenzyme A + PA(20:0/a-13:0); catalyst: 1-acyl-sn-glycerol-3-phosphate acyltransferase alpha (AGPAT1)
4. PA(20:0/a-13:0) + Water => Phosphate + DG(20:0/a-13:0/0:0); catalyst: Phosphatidate phosphatase LPIN1 (LPIN1)
5. Octanoyl-CoA + DG(20:0/a-13:0/0:0) => Coenzyme A + TG(20:0/a-13:0/8:0); catalyst: Diacylglycerol O-acyltransferase 1 (DGAT1)

Linked pathways:
Glycolysis via Dihydroxyacetone phosphate

Proteins:
Glycerol-3-phosphate acyltransferase 1, mitochondrial (GPAM, Q9HCL2); Glycerol-3-phosphate dehydrogenase [NAD(+)], cytoplasmic (GPD1, P21695); 1-acyl-sn-glycerol-3-phosphate acyltransferase alpha (AGPAT1, Q99943); Diacylglycerol O-acyltransferase 1 (DGAT1, O75907); Phosphatidate phosphatase LPIN1 (LPIN1, Q14693)

Metabolites:
Anteisotridecanoyl-CoA; Coenzyme A; DG(20:0/a-13:0/0:0); Dihydroxyacetone phosphate; Eicosanoyl-CoA; Glycerol 3-phosphate; Hydrogen Ion; LPA(20:0/0:0); NAD; NADH; Octanoyl-CoA; PA(20:0/a-13:0); Phosphate; TG(20:0/a-13:0/8:0); Water

Summary:
A triglyceride (TG, triacylglycerol, TAG, or triacylglyceride) is an ester derived from glycerol and three fatty acids. Triglycerides are the main constituents of body fat in humans and other animals, as well as vegetable fat. They are also present in the blood to enable the bidirectional transference of adipose fat and blood glucose from the liver, and are a major component of human skin oils. (Wikipedia) De novo biosynthesis of triglycerides is also known as the phosphatidic acid pathway, and it is mainly associated with the liver and adipose tissue. All membrane-localized enzymes are coloured dark green in the image. First, dihydroxyacetone phosphate (or glycerone phosphate) from glycolysis is used by the cytosolic enzyme glycerol-3-phosphate dehydrogenase [NAD(+)] to synthesize sn-glycerol 3-phosphate. Second, the mitochondrial outer membrane enzyme glycerol-3-phosphate acyltransferase esterifies an acyl-group to the sn-1 position of sn-glycerol 3-phosphate to form 1-acyl-sn-glycerol 3-phosphate (lysophosphatidic acid or LPA). The next three steps are localized to the endoplasmic reticulum membrane. The enzyme 1-acyl-sn-glycerol-3-phosphate acyltransferase converts LPA into phosphatidic acid (1,2-diacyl-sn-glycerol 3-phosphate) by esterifying an acyl-group to the sn-2 position of the glycerol backbone. Next, magnesium-dependent phosphatidate phosphatase catalyzes the conversion of phosphatidic acid into diacylglycerol. Last, the enzyme diacylglycerol O-acyltransferase synthesizes triacylglycerol from diacylglycerol and a fatty acyl-CoA.

References:
PMID 18238778, PMID 21873652, PMID 16214399, PMID 8944226, PMID 24549054, PMID 7772607, PMID 14702039, PMID 17974005